One subsystem of 2014_08_09_imbalanced_rxns (marichards/methanococcus), a genome-scale metabolic model of an organism or community that the file does not name: 3 reactions and 1 gene.
The model file names no subsystems; reactions are grouped by the subsystem or pathway that their identifiers have in BiGG, VMH, KEGG or MetaCyc, so a group may be only a fragment of its pathway.

1. 5,6,7,8-Tetrahydrofolate:NADP+ oxidoreductase, EC 1.5.1.3
   H + NADPH + Dihydrofolate -> NADP + Tetrahydrofolate  (cytosol)

2. 5-methyltetrahydrofolate:NAD+ oxidoreductase, EC 1.5.1.20
   H + NADH + 5-10-Methylenetetrahydrofolate -> NAD + 5-Methyltetrahydrofolate  (cytosol)
   Genes: mmp0981

3. dihydrofolate reductase, EC 1.5.1.3
   2 H + 2 NADPH + Folate -> 2 NADP + Tetrahydrofolate  (cytosol)

Subsystem: One carbon pool by folate